One subsystem of Path2Models BMID000000142057, a genome-scale metabolic model of Propionibacterium acnes 6609: 1 reaction and 1 gene.
The model assigns no subsystems; reactions are grouped by the KEGG pathway of their KEGG reaction, so a group may be only a fragment of its pathway. Arrows are two-way because the pipeline did not curate directions.

1. (3S)-3-hydroxyacyl-CoA hydro-lyase, EC 4.2.1.17
   H2O + 2,3-didehydroadipoyl-CoA <=> 3-hydroxyadipyl-CoA  (intracellular)
   Genes: TIB1ST10_09690

Subsystem: Caprolactam degradation